VTC2 cycle in Enterobacter hormaechei
Subsystem of Enterobacter-Hormaechei (paromita98/RECONSTRUCTION-OF-GENOME-SCALE-METABOLIC-MODEL), a genome-scale metabolic model of Enterobacter hormaechei. It holds 3 reactions.

reaction | equation | compartment | EC | gene rule | PMID
GDPmannose 3,5-epimerase | GDP-mannose <-> GDP-L-galactose | cytosol | 5.1.3.18 | - | -
rxn07493 | Phosphate + H+ + GDP-L-galactose -> GDP + L-Galactose 1-phosphate | cytosol | 2.7.7.69 | - | -
rxn07487 | GDP-mannose <-> GDP-L-gulose | cytosol | 5.1.3.18 | - | -